# Viral life cycle - HIV-1 - Shigella flexneri 2003036
KEGG pathway sfn03250
Organism: Shigella flexneri 2003036 (Prokaryotes > Bacteria > Enterobacteria > Shigella)
Genes are placed on KEGG's reference pathway by orthology. The organism may not use every step.
Class: Genetic Information Processing > Information processing in viruses

Genes
  SFy_4804: PPiA [K03767; EC 5.2.1.8]
